Pathway: Methane metabolism - Escherichia coli O145:H28 RM13516 (EHEC)
KEGG pathway ecoh00680
Organism: Escherichia coli O145:H28 RM13516 (EHEC) (Prokaryotes > Bacteria > Enterobacteria > Escherichia)
Projected from a reference pathway through KEGG orthologs, so not all of it need apply to this organism.
Class: Metabolism > Energy metabolism

Methane is metabolized principally by methanotrophs and methanogens in the global carbon cycle. Methanotrophs consume methane as the only source of carbon, while methanogens produce methane as a metabolic byproduct. Methylotrophs, which are microorganisms that can obtain energy for growth by oxidizing one-carbon compounds, such as methanol and methane, are situated between methanotrophs and methanogens. Methanogens can obtain energy for growth by converting a limited number of substrates to methane under anaerobic conditions. Three types of methanogenic pathways are known: CO2 to methane, methanol to methane, and acetate to methane. Methanogens use 2-mercaptoethanesulfonate (CoM; coenzyme M) as the terminal methyl carrier in methanogenesis and have four enzymes for CoM biosynthesis. Coenzyme B-Coenzyme M heterodisulfide reductase (Hdr), requiring for the final reaction steps of methanogenic pathway, is divided into two types: cytoplasmic HdrABC in most methanogens and membrane-bound HdrED in Methanosarcina species. In methanotrophs and methyltrophs methane is oxidized to form formaldehyde, which is at the diverging point for further oxidation to CO2 for energy source and assimilation for biosynthesis. There are three pathways that convert formaldehyde to C2 or C3 compounds: serine pathway, ribulose monophosphate pathway, and xylulose monophosphate pathway. The first two pathways are found in prokaryotes and the third is found in yeast. As a special case of methylotrophs, various amines can be used as carbon sources in trimethylamine metabolism.

[Serine biosynthesis, glycerate-3P => serine (module M00020, complete in this genome)]
1) 3-Phospho-D-glycerate => 3-Phosphonooxypyruvate. 3-Phospho-D-glycerate + NAD+ <=> 3-Phosphonooxypyruvate + NADH + H+ (R01513, EC 1.1.1.95). Catalysed by D-3-phosphoglycerate dehydrogenase / 2-oxoglutarate reductase: serA (ECRM13516_3633).
2) 3-Phosphonooxypyruvate => O-Phospho-L-serine. O-Phospho-L-serine + 2-Oxoglutarate <=> 3-Phosphonooxypyruvate + L-Glutamate (R04173, EC 2.6.1.52). Catalysed by phosphoserine aminotransferase: serC (ECRM13516_0947).
3) O-Phospho-L-serine => L-Serine. O-Phospho-L-serine + H2O <=> L-Serine + Orthophosphate (R00582, EC 3.1.3.3). Catalysed by phosphoserine phosphatase: serB (ECRM13516_5422).

[Formaldehyde assimilation, xylulose monophosphate pathway (module M00344, partly present)]
1) Formaldehyde => Glycerone. Reaction R01440. No gene is listed for this step.
2) Glycerone => Glycerone phosphate. Reaction R01011. No gene is listed for this step.
3) Glycerone phosphate <=> D-Fructose 1,6-bisphosphate. D-Fructose 1,6-bisphosphate <=> Glycerone phosphate + D-Glyceraldehyde 3-phosphate (R01068, EC 4.1.2.13). Catalysed by fructose-bisphosphate aldolase, class II: fba (ECRM13516_3648), ECRM13516_4967; fructose-bisphosphate aldolase, class I: ECRM13516_2726.
4) D-Fructose 1,6-bisphosphate => D-Fructose 6-phosphate. D-Fructose 1,6-bisphosphate + H2O <=> D-Fructose 6-phosphate + Orthophosphate (R00762, EC 3.1.3.11). Catalysed by fructose-1,6-bisphosphatase II: yggF (ECRM13516_3658), glpX (ECRM13516_4775); fructose-1,6-bisphosphatase I: fbp (ECRM13516_5117).

[Further reactions]
Glycine => L-Serine. 5,10-Methylenetetrahydrofolate + Glycine + H2O <=> Tetrahydrofolate + L-Serine (R00945, EC 2.1.2.1). Catalysed by glycine hydroxymethyltransferase: glyA (ECRM13516_3233).
2-Phospho-D-glycerate <=> Phosphoenolpyruvate. 2-Phospho-D-glycerate <=> Phosphoenolpyruvate + H2O (R00658, EC 4.2.1.11). Catalysed by enolase 1/2/3: eno (ECRM13516_3503).
Phosphoenolpyruvate => Oxaloacetate. Orthophosphate + Oxaloacetate <=> H2O + Phosphoenolpyruvate + CO2 (R00345, EC 4.1.1.31). Catalysed by phosphoenolpyruvate carboxylase: ppc (ECRM13516_4810).
Oxaloacetate => (S)-Malate. (S)-Malate + NAD+ <=> Oxaloacetate + NADH + H+ (R00342, EC 1.1.1.37). Catalysed by malate dehydrogenase: mdh (ECRM13516_3993).
Acetate <=> Acetyl phosphate. ATP + Acetate <=> ADP + Acetyl phosphate (R00315, EC 2.7.2.1). Catalysed by acetate kinase: ackA (ECRM13516_2997).
Acetyl phosphate <=> Acetyl-CoA. Acetyl-CoA + Orthophosphate <=> CoA + Acetyl phosphate (R00230, EC 2.3.1.8). Catalysed by phosphate acetyltransferase: pta (ECRM13516_2998).
Acetate <=> Acetyl-CoA. ATP + Acetate + CoA <=> AMP + Diphosphate + Acetyl-CoA (R00235, EC 6.2.1.1). Catalysed by acetyl-CoA synthetase: acs (ECRM13516_4946).
(2R)-3-Sulfolactate => 3-Sulfopyruvate. (2R)-3-Sulfolactate + NAD+ <=> 3-Sulfopyruvate + NADH + H+ (R07136, EC 1.1.1.37). Catalysed by malate dehydrogenase: mdh.
D-Fructose 6-phosphate => D-Fructose 1,6-bisphosphate. ATP + D-Fructose 6-phosphate <=> ADP + D-Fructose 1,6-bisphosphate (R00756, EC 2.7.1.11). Catalysed by 6-phosphofructokinase 1: pfkA (ECRM13516_4765); 6-phosphofructokinase 2: pfkB (ECRM13516_2125).
L-Serine => 5,10-Methylenetetrahydromethanopterin. L-Serine + 5,6,7,8-Tetrahydromethanopterin <=> 5,10-Methylenetetrahydromethanopterin + Glycine + H2O (R09099, EC 2.1.2.1). Catalysed by glycine hydroxymethyltransferase: glyA.
2-Phospho-D-glycerate <=> 3-Phospho-D-glycerate (R01518, EC 5.4.2.11, 5.4.2.12). Catalysed by 2,3-bisphosphoglycerate-dependent phosphoglycerate mutase: gpmA (ECRM13516_0725); 2,3-bisphosphoglycerate-independent phosphoglycerate mutase: yibO (ECRM13516_4402); 2,3-bisphosphoglycerate-dependent phosphoglycerate mutase: gpmB (ECRM13516_5435).
Formate => CO2. Formate + NAD+ <=> H+ + CO2 + NADH (R00519, EC 1.17.1.9). Catalysed by formate dehydrogenase major subunit: fdoG (ECRM13516_4740); formate dehydrogenase iron-sulfur subunit: fdoH (ECRM13516_4739); formate dehydrogenase subunit gamma: fdoI (ECRM13516_4738).
CO2 => Formate. CO2 + Hydrogen <=> Formate (R12754, EC 1.17.98.5). Catalysed by formate dehydrogenase (hydrogenase) / hydrogen-dependent carbon dioxide reductase: fdhF (ECRM13516_4957).
Pyruvate => Phosphoenolpyruvate. ATP + Pyruvate + H2O <=> AMP + Phosphoenolpyruvate + Orthophosphate (R00199, EC 2.7.9.2). Catalysed by pyruvate, water dikinase: ppsA (ECRM13516_2103).
S-(Hydroxymethyl)glutathione => S-Formylglutathione. S-(Hydroxymethyl)glutathione + NAD+ <=> S-Formylglutathione + NADH + H+ (R06983, EC 1.1.1.284). Catalysed by S-(hydroxymethyl)glutathione dehydrogenase / alcohol dehydrogenase: adhC (ECRM13516_0336).
S-Formylglutathione => Formate. S-Formylglutathione + H2O <=> Formate + Glutathione (R00527, EC 3.1.2.12). Catalysed by S-formylglutathione hydrolase: yaiM (ECRM13516_0335), yeiG (ECRM13516_2856).
Trimethylamine N-oxide => Trimethylamine. Trimethylamine + 2 Ferricytochrome c + H2O <=> Trimethylamine N-oxide + 2 Ferrocytochrome c + 2 H+ (R02560, EC 1.7.2.3). Catalysed by trimethylamine-N-oxide reductase (cytochrome c): torA (ECRM13516_1103); trimethylamine-N-oxide reductase (cytochrome c): bisZ (ECRM13516_2345).

[Other genes on the map]
torC (ECRM13516_1102): Cytochrome c-type protein TorC [K03532]
torD (ECRM13516_1104): Chaperone protein TorD [K03533]
yecK (ECRM13516_2346): Cytochrome c-type protein TorY [K07821]

[Compounds on the reference map, across all species]
CO2; Pyruvate; Acetyl-CoA; Acetate; Oxaloacetate; Glycine; Glyoxylate; Formate; L-Serine; Formaldehyde; Phosphoenolpyruvate; L-Tyrosine; D-Fructose 6-phosphate; Tetrahydrofolate; Glycerone phosphate; D-Glyceraldehyde 3-phosphate; Methanol; 5,10-Methylenetetrahydrofolate; (S)-Malate; Hydroxypyruvate; Glycerone; 3-Phospho-D-glycerate; D-Ribulose 5-phosphate; Methylamine; Acetyl phosphate; D-Xylulose 5-phosphate; CO; D-Glycerate; 2-Oxoadipate; D-Fructose 1,6-bisphosphate; Tyramine; Dimethylamine; Trimethylamine; Sulfoacetaldehyde; 2-Phospho-D-glycerate; Methanofuran; Coenzyme F420; Formylmethanofuran; O-Phospho-L-serine; S-Formylglutathione; N-Methyl-L-glutamate; Reduced coenzyme F420; Trimethylamine N-oxide; 5,6,7,8-Tetrahydromethanopterin; 5-Formyl-5,6,7,8-tetrahydromethanopterin; Methane; 3-Phosphonooxypyruvate; Coenzyme M; 2-(Methylthio)ethanesulfonate; 5,10-Methenyltetrahydromethanopterin; L-Malyl-CoA; 5,10-Methylenetetrahydromethanopterin; 5-Methyl-5,6,7,8-tetrahydromethanopterin; Coenzyme B; 5-Amino-6-(1-D-ribitylamino)uracil; Coenzyme M 7-mercaptoheptanoylthreonine-phosphate heterodisulfide; 3-Sulfopyruvate; D-arabino-Hex-3-ulose 6-phosphate; (2R)-O-Phospho-3-sulfolactate; (2R)-3-Sulfolactate; S-(Hydroxymethyl)glutathione; (R)-(Homo)2-citrate; 2-Oxopimelate; 2-Oxosuberate; 7-Oxoheptanoic acid; 7-Mercaptoheptanoic acid; 7-Mercaptoheptanoylthreonine; (-)-threo-Iso(homo)2-citrate; (R)-(Homo)3-citrate; (-)-threo-Iso(homo)3-citrate; 5-Methyl-H4SPT; Tetrahydrosarcinapterin; Coenzyme F420-3; Coenzyme F420-1; Coenzyme F420-0; 7,8-Didemethyl-8-hydroxy-5-deazariboflavin; (2S)-Lactyl-2-diphospho-5'-guanosine; (2S)-2-Phospholactate; cis-(Homo)2-aconitate; cis-(Homo)3-aconitate; gamma-Glutamyltyramine; (5-Formylfuran-3-yl)methyl phosphate; [5-(Aminomethyl)furan-3-yl]methyl phosphate; [5-(Aminomethyl)furan-3-yl]methyl diphosphate; (4-{4-[2-(gamma-L-Glutamylamino)ethyl]phenoxymethyl}furan-2-yl)methanamine; 5-Amino-5-(4-hydroxybenzyl)-6-(D-ribitylimino)-5,6-dihydrouracil; Dehydro coenzyme F420-0; Enolpyruvoyl-2-diphospho-5'-guanosine

[Modules complete in this genome]
Serine biosynthesis, glycerate-3P => serine (M00020)

[Related pathways]
Glycolysis / Gluconeogenesis; Pentose phosphate pathway; Glycine, serine and threonine metabolism; Lysine biosynthesis; Glyoxylate and dicarboxylate metabolism; Other carbon fixation pathways; Riboflavin metabolism; Folate biosynthesis; Nitrogen metabolism; Sulfur metabolism
